Heme synthesis in Campylobacter jejuni str NCCP No 15742
Subsystem of AGORA2 Campylobacter jejuni str NCCP No 15742, a genome-scale metabolic model of Campylobacter jejuni str NCCP No 15742, version 2.01. It holds 8 reactions and 9 genes.

- Fe2+ + Protoporphyrin => 2 H+ + Protoheme in the cytosol. Ferrochelatase, Cytosol, encoded by H463_RS0102485.
- L-Glutamate 1-semialdehyde <=> 5-Amino-4-oxopentanoate in the cytosol. glutamate-1-semialdehyde aminotransferase (EC 5.4.3.8), encoded by H463_RS0104195.
- 2 5-Amino-4-oxopentanoate => 2 H2O + H+ + Porphobilinogen in the cytosol. Porphobilinogen Synthase (EC 4.2.1.24), encoded by H463_RS0104935.
- H2O + 4 Porphobilinogen => Hydroxymethylbilane + 4 Ammonium in the cytosol. Hydroxymethylbilane Synthase (EC 2.5.1.61, 4.3.1.8), encoded by H463_RS0102690.
- Hydroxymethylbilane => H2O + Uroporphyrinogen III in the cytosol. Uroporphyrinogen-Iii Synthase (EC 4.2.1.75), encoded by (H463_RS0105360 or WP_020247026.1) or WP_020247109.1.
- 4 H+ + Uroporphyrinogen III => 4 CO2 + Coproporphyrinogen III in the cytosol. Uroporphyrinogen Decarboxylase (Uroporphyrinogen Iii) (EC 4.1.1.37), encoded by H463_RS0106130.
- Coproporphyrinogen III + 2 H+ + O2 => 2 CO2 + 2 H2O + Protoporphyrinogen IX in the cytosol. Coproporphyrinogen Oxidase (O2 Required) (EC 1.3.3.3), encoded by H463_RS0102855.
- UroporphyrinogenI + 4 H+ => 4 CO2 + Coproporphyrinogen I in the cytosol. uroporphyrinogen decarboxylase (uroporphyrinogen I) (EC 4.1.1.37), encoded by H463_RS0106130.

Genes: H463_RS0102855, H463_RS0102485, H463_RS0104195, H463_RS0102690, H463_RS0104935, H463_RS0105360, WP_020247026.1, WP_020247109.1, H463_RS0106130